EMBL GEMs Dyadobacter fermentans DSM 18053: Nucleotide Metabolism
Organism: Dyadobacter fermentans DSM 18053
3 reactions and 3 genes.
The model file names no subsystems; reactions are grouped by the subsystem or pathway that their identifiers have in BiGG, VMH, KEGG or MetaCyc, so a group may be only a fragment of its pathway.

1. Adenylate kinase (Inorganic triphosphate) (ADK2), EC 2.7.4.3
   AMP + Inorganic triphosphate <=> ADP + Diphosphate  (cytosol)
   Genes: WP_015813538.1

2. CMP deaminase (CMPDAi), EC 3.5.4.12
   CMP + H+ + H2O => Ammonium + UMP  (cytosol)
   Genes: WP_015810571.1

3. CTP synthase  NH3 (CTPS1), EC 6.3.4.2
   ATP + Ammonium + UTP => ADP + CTP + 2 H+ + Phosphate  (cytosol)
   Genes: WP_015810654.1